Transport, periplasmatic in Escherichia coli 180600 (part 5 of 5)
Subsystem of AGORA2 Escherichia coli 180600, a genome-scale metabolic model of Escherichia coli 180600, version 2.01. It holds 1165 reactions.

944. Glucuronate transport in via proton symport SKF 104557 Carbamyl Glucuronide, periplasmatic
   H+ [periplasm] + SKF 104557 Carbamyl Glucuronide [periplasm] → H+ [cytosol] + SKF 104557 Carbamyl Glucuronide [cytosol]

945. beta-glucuronidase reaction product export SKF 104557  (N-Despropyl Ropinirole), periplasmatic
   SKF 104557 (N-Despropyl Ropinirole) [cytosol] → SKF 104557 (N-Despropyl Ropinirole) [periplasm]

946. SKF 104557  (N-Despropyl Ropinirole) diffusion extracellular to periplasm
   SKF 104557 (N-Despropyl Ropinirole) [extracellular space] ⇌ SKF 104557 (N-Despropyl Ropinirole) [periplasm]

947. SKF 96990 Glucuronide diffusion extracellular to periplasm
   SKF 96990 Glucuronide [extracellular space] ⇌ SKF 96990 Glucuronide [periplasm]

948. Glucuronate transport in via proton symport SKF 96990 Glucuronide, periplasmatic
   H+ [periplasm] + SKF 96990 Glucuronide [periplasm] → H+ [cytosol] + SKF 96990 Glucuronide [cytosol]

949. beta-glucuronidase reaction product export SKF 96990, periplasmatic
   SKF 96990 [cytosol] → SKF 96990 [periplasm]

950. SKF 96990 diffusion extracellular to periplasm
   SKF 96990 [extracellular space] ⇌ SKF 96990 [periplasm]

951. SKF 89124 Glucuronide diffusion extracellular to periplasm
   SKF 89124 Glucuronide [extracellular space] ⇌ SKF 89124 Glucuronide [periplasm]

952. Glucuronate transport in via proton symport SKF 89124 Glucuronide, periplasmatic
   H+ [periplasm] + SKF 89124 Glucuronide [periplasm] → H+ [cytosol] + SKF 89124 Glucuronide [cytosol]

953. beta-glucuronidase reaction product export Hydroxy Ropinirole, periplasmatic
   Hydroxy Ropinirole [cytosol] → Hydroxy Ropinirole [periplasm]

954. Hydroxy Ropinirole diffusion extracellular to periplasm
   Hydroxy Ropinirole [extracellular space] ⇌ Hydroxy Ropinirole [periplasm]

955. rosuvastatin-glucuronide diffusion extracellular to periplasm
   rosuvastatin-glucuronide [extracellular space] ⇌ rosuvastatin-glucuronide [periplasm]

956. Glucuronate transport in via proton symport rosuvastatin-glucuronide, periplasmatic
   H+ [periplasm] + rosuvastatin-glucuronide [periplasm] → H+ [cytosol] + rosuvastatin-glucuronide [cytosol]

957. beta-glucuronidase reaction product export rosuvastatin, periplasmatic
   rosuvastatin [cytosol] → rosuvastatin [periplasm]

958. rosuvastatin diffusion extracellular to periplasm
   rosuvastatin [extracellular space] ⇌ rosuvastatin [periplasm]

959. R-6-Hydroxywarfarin Glucuronate diffusion extracellular to periplasm
   R-6-Hydroxywarfarin Glucuronate [extracellular space] ⇌ R-6-Hydroxywarfarin Glucuronate [periplasm]

960. Glucuronate transport in via proton symport R-6-Hydroxywarfarin Glucuronate, periplasmatic
   R-6-Hydroxywarfarin Glucuronate [periplasm] + H+ [periplasm] → R-6-Hydroxywarfarin Glucuronate [cytosol] + H+ [cytosol]

961. beta-glucuronidase reaction product export R-6-Hydroxywarfarin, periplasmatic
   R-6-Hydroxywarfarin [cytosol] → R-6-Hydroxywarfarin [periplasm]

962. R-6-Hydroxywarfarin diffusion extracellular to periplasm
   R-6-Hydroxywarfarin [extracellular space] ⇌ R-6-Hydroxywarfarin [periplasm]

963. R-7-Hydroxy Warfarin Glucuronate diffusion extracellular to periplasm
   R-7-Hydroxy Warfarin Glucuronate [extracellular space] ⇌ R-7-Hydroxy Warfarin Glucuronate [periplasm]

964. Glucuronate transport in via proton symport R-7-Hydroxy Warfarin Glucuronate, periplasmatic
   R-7-Hydroxy Warfarin Glucuronate [periplasm] + H+ [periplasm] → R-7-Hydroxy Warfarin Glucuronate [cytosol] + H+ [cytosol]

965. beta-glucuronidase reaction product export R-7-Hydroxywarfarin, periplasmatic
   R-7-Hydroxywarfarin [cytosol] → R-7-Hydroxywarfarin [periplasm]

966. R-7-Hydroxywarfarin diffusion extracellular to periplasm
   R-7-Hydroxywarfarin [extracellular space] ⇌ R-7-Hydroxywarfarin [periplasm]

967. R-8-Hydroxywarfarin Glucuronate diffusion extracellular to periplasm
   R-8-Hydroxywarfarin Glucuronate [extracellular space] ⇌ R-8-Hydroxywarfarin Glucuronate [periplasm]

968. Glucuronate transport in via proton symport R-8-Hydroxywarfarin Glucuronate, periplasmatic
   R-8-Hydroxywarfarin Glucuronate [periplasm] + H+ [periplasm] → R-8-Hydroxywarfarin Glucuronate [cytosol] + H+ [cytosol]

969. beta-glucuronidase reaction product export R-8-Hydroxywarfarin, periplasmatic
   R-8-Hydroxywarfarin [cytosol] → R-8-Hydroxywarfarin [periplasm]

970. R-8-Hydroxywarfarin diffusion extracellular to periplasm
   R-8-Hydroxywarfarin [extracellular space] ⇌ R-8-Hydroxywarfarin [periplasm]

971. Salicin diffusion extracellular to periplasm
   Salicin [extracellular space] ⇌ Salicin [periplasm]

972. salicin transport via PEP:Pyr PTS, periplasmatic
   Phosphoenolpyruvate [cytosol] + Salicin [periplasm] → Pyruvate [cytosol] + Salicin 6-phosphate [cytosol]

973. D-glucitol diffusion extracellular to periplasm
   D-glucitol [extracellular space] ⇌ D-glucitol [periplasm]

974. D sorbitol transport via PEPPyr PTS, periplasmatic
   Phosphoenolpyruvate [cytosol] + D-glucitol [periplasm] → Pyruvate [cytosol] + D-Sorbitol 6-phosphate [cytosol]

975. beta-glucuronidase reaction product export Sb-611855 (Intermediate Of M3), periplasmatic
   Sb-611855 (Intermediate Of M3) [cytosol] → Sb-611855 (Intermediate Of M3) [periplasm]

976. Sb-611855 (Intermediate Of M3) diffusion extracellular to periplasm
   Sb-611855 (Intermediate Of M3) [extracellular space] ⇌ Sb-611855 (Intermediate Of M3) [periplasm]

977. beta-glucuronidase reaction product export Sb_Y (Intermediate Of M4), periplasmatic
   Sb_Y (Intermediate Of M4) [cytosol] → Sb_Y (Intermediate Of M4) [periplasm]

978. Sb_Y (Intermediate Of M4) diffusion extracellular to periplasm
   Sb_Y (Intermediate Of M4) [extracellular space] ⇌ Sb_Y (Intermediate Of M4) [periplasm]

979. SCH 488128 diffusion extracellular to periplasm
   SCH 488128 [extracellular space] ⇌ SCH 488128 [periplasm]

980. Glucuronate transport in via proton symport SCH 488128, periplasmatic
   H+ [periplasm] + SCH 488128 [periplasm] → H+ [cytosol] + SCH 488128 [cytosol]

981. SCH 57871 Glucuronide diffusion extracellular to periplasm
   SCH 57871 Glucuronide [extracellular space] ⇌ SCH 57871 Glucuronide [periplasm]

982. Glucuronate transport in via proton symport SCH 57871 Glucuronide, periplasmatic
   H+ [periplasm] + SCH 57871 Glucuronide [periplasm] → H+ [cytosol] + SCH 57871 Glucuronide [cytosol]

983. beta-glucuronidase reaction product export SCH 57871, periplasmatic
   SCH 57871 [cytosol] → SCH 57871 [periplasm]

984. SCH 57871 diffusion extracellular to periplasm
   SCH 57871 [extracellular space] ⇌ SCH 57871 [periplasm]

985. selenite diffusion extracellular to periplasm
   selenite [extracellular space] ⇌ selenite [periplasm]

986. selenate diffusion extracellular to periplasm
   selenate [extracellular space] ⇌ selenate [periplasm]

987. D-serine diffusion extracellular to periplasm
   D-serine [extracellular space] ⇌ D-serine [periplasm]

988. d_Serine transport via proton symport, periplasmatic
   H+ [periplasm] + D-serine [periplasm] ⇌ H+ [cytosol] + D-serine [cytosol]

989. L-serine diffusion extracellular to periplasm
   L-serine [extracellular space] ⇌ L-serine [periplasm]

990. Major Facilitator (Mfs) Tcdb:2.A.18.8.1, periplasmatic
   H+ [periplasm] + L-serine [periplasm] → H+ [cytosol] + L-serine [cytosol]

991. Major Facilitator (Mfs) Tcdb:2.A.1.44.1, periplasmatic
   L-serine [periplasm] ⇌ L-serine [cytosol]

992. Nw 1689 Acyl Glucuronide diffusion extracellular to periplasm
   Nw 1689 Acyl Glucuronide [extracellular space] ⇌ Nw 1689 Acyl Glucuronide [periplasm]

993. Glucuronate transport in via proton symport Nw 1689 Acyl Glucuronide, periplasmatic
   H+ [periplasm] + Nw 1689 Acyl Glucuronide [periplasm] → H+ [cytosol] + Nw 1689 Acyl Glucuronide [cytosol]

994. beta-glucuronidase reaction product export Nw 1689 (N-Dealkylated Safinamide), periplasmatic
   Nw 1689 (N-Dealkylated Safinamide) [cytosol] → Nw 1689 (N-Dealkylated Safinamide) [periplasm]

995. Nw 1689 (N-Dealkylated Safinamide) diffusion extracellular to periplasm
   Nw 1689 (N-Dealkylated Safinamide) [extracellular space] ⇌ Nw 1689 (N-Dealkylated Safinamide) [periplasm]

996. Sulfathiazole Glucuronide diffusion extracellular to periplasm
   Sulfathiazole Glucuronide [extracellular space] ⇌ Sulfathiazole Glucuronide [periplasm]

997. Glucuronate transport in via proton symport Sulfathiazole Glucuronide, periplasmatic
   H+ [periplasm] + Sulfathiazole Glucuronide [periplasm] → H+ [cytosol] + Sulfathiazole Glucuronide [cytosol]

998. beta-glucuronidase reaction product export Sulfathiazole, periplasmatic
   Sulfathiazole [cytosol] → Sulfathiazole [periplasm]

999. Sulfathiazole diffusion extracellular to periplasm
   Sulfathiazole [extracellular space] ⇌ Sulfathiazole [periplasm]

1000. Siroheme diffusion extracellular to periplasm
   Siroheme [extracellular space] ⇌ Siroheme [periplasm]

1001. Siroheme transport via ABC system, periplasmatic
   ATP [cytosol] + H2O [cytosol] + Siroheme [periplasm] → ADP [cytosol] + H+ [cytosol] + phosphate [cytosol] + Siroheme [cytosol]

1002. simvastatin-acyl-glucuronide diffusion extracellular to periplasm
   simvastatin-acyl-glucuronide [extracellular space] ⇌ simvastatin-acyl-glucuronide [periplasm]

1003. Glucuronate transport in via proton symport simvastatin-acyl-glucuronide, periplasmatic
   H+ [periplasm] + simvastatin-acyl-glucuronide [periplasm] → H+ [cytosol] + simvastatin-acyl-glucuronide [cytosol]

1004. 2-Sulfamoylacetylphenol Glucuronide diffusion extracellular to periplasm
   2-Sulfamoylacetylphenol Glucuronide [extracellular space] ⇌ 2-Sulfamoylacetylphenol Glucuronide [periplasm]

1005. Glucuronate transport in via proton symport 2-Sulfamoylacetylphenol Glucuronide, periplasmatic
   H+ [periplasm] + 2-Sulfamoylacetylphenol Glucuronide [periplasm] → H+ [cytosol] + 2-Sulfamoylacetylphenol Glucuronide [cytosol]

1006. beta-glucuronidase reaction product export 2-Sulfamoylacetylphenol, periplasmatic
   2-Sulfamoylacetylphenol [cytosol] → 2-Sulfamoylacetylphenol [periplasm]

1007. 2-Sulfamoylacetylphenol diffusion extracellular to periplasm
   2-Sulfamoylacetylphenol [extracellular space] ⇌ 2-Sulfamoylacetylphenol [periplasm]

1008. beta-glucuronidase reaction product export simvastatin dihydroxy acid form, periplasmatic
   simvastatin dihydroxy acid form [cytosol] → simvastatin dihydroxy acid form [periplasm]

1009. simvastatin dihydroxy acid form diffusion extracellular to periplasm
   simvastatin dihydroxy acid form [extracellular space] ⇌ simvastatin dihydroxy acid form [periplasm]

1010. SN38 glucuronide diffusion extracellular to periplasm
   SN38 glucuronide [extracellular space] ⇌ SN38 glucuronide [periplasm]

1011. Glucuronate transport in via proton symport SN38 glucuronide, periplasmatic
   H+ [periplasm] + SN38 glucuronide [periplasm] → H+ [cytosol] + SN38 glucuronide [cytosol]

1012. beta-glucuronidase reaction product export SN-38 (active metabolite of irinotecan), periplasmatic
   SN-38 [cytosol] → SN-38 [periplasm]

1013. SN-38 diffusion extracellular to periplasm
   SN-38 [extracellular space] ⇌ SN-38 [periplasm]

1014. sulfate diffusion extracellular to periplasm
   sulfate [extracellular space] ⇌ sulfate [periplasm]

1015. sulfate transport in via proton symport, periplasmatic
   H+ [periplasm] + sulfate [periplasm] ⇌ H+ [cytosol] + sulfate [cytosol]

1016. sulfate transport via ABC system, periplasmatic, EC 3.6.3.25
   ATP [cytosol] + H2O [cytosol] + sulfate [periplasm] → ADP [cytosol] + H+ [cytosol] + phosphate [cytosol] + sulfate [cytosol]

1017. Spermidine diffusion extracellular to periplasm
   Spermidine [extracellular space] ⇌ Spermidine [periplasm]

1018. spermidine transport via ABC system, periplasmatic, EC 3.6.3.31
   ATP [cytosol] + H2O [cytosol] + Spermidine [periplasm] → ADP [cytosol] + H+ [cytosol] + phosphate [cytosol] + Spermidine [cytosol]

1019. Sulfinpyrazone Glucuronide diffusion extracellular to periplasm
   Sulfinpyrazone Glucuronide [extracellular space] ⇌ Sulfinpyrazone Glucuronide [periplasm]

1020. Glucuronate transport in via proton symport Sulfinpyrazone Glucuronide, periplasmatic
   H+ [periplasm] + Sulfinpyrazone Glucuronide [periplasm] → H+ [cytosol] + Sulfinpyrazone Glucuronide [cytosol]

1021. Sulfinpyrazone Sulfone Glucuronide diffusion extracellular to periplasm
   Sulfinpyrazone Sulfone Glucuronide [extracellular space] ⇌ Sulfinpyrazone Sulfone Glucuronide [periplasm]

1022. Glucuronate transport in via proton symport Sulfinpyrazone Sulfone Glucuronide, periplasmatic
   H+ [periplasm] + Sulfinpyrazone Sulfone Glucuronide [periplasm] → H+ [cytosol] + Sulfinpyrazone Sulfone Glucuronide [cytosol]

1023. beta-glucuronidase reaction product export Sulfinpyrazone Sulfone, periplasmatic
   Sulfinpyrazone Sulfone [cytosol] → Sulfinpyrazone Sulfone [periplasm]

1024. Sulfinpyrazone Sulfone diffusion extracellular to periplasm
   Sulfinpyrazone Sulfone [extracellular space] ⇌ Sulfinpyrazone Sulfone [periplasm]

1025. beta-glucuronidase reaction product export Sulfinpyrazone, periplasmatic
   Sulfinpyrazone [cytosol] → Sulfinpyrazone [periplasm]

1026. Sulfinpyrazone diffusion extracellular to periplasm
   Sulfinpyrazone [extracellular space] ⇌ Sulfinpyrazone [periplasm]

1027. Sitagliptin M3 (Ether Glucuronide Conjugate Of A Hydroxylated Derivative) diffusion extracellular to periplasm
   Sitagliptin M3 (Ether Glucuronide Conjugate Of A Hydroxylated Derivative) [extracellular space] ⇌ Sitagliptin M3 (Ether Glucuronide Conjugate Of A Hydroxylated Derivative) [periplasm]

1028. Glucuronate transport in via proton symport Sitagliptin M3 (Ether Glucuronide Conjugate Of A Hydroxylated Derivative), periplasm... <Preview truncated at 128 characters>
   H+ [periplasm] + Sitagliptin M3 (Ether Glucuronide Conjugate Of A Hydroxylated Derivative) [periplasm] → H+ [cytosol] + Sitagliptin M3 (Ether Glucuronide Conjugate Of A Hydroxylated Derivative) [cytosol]

1029. Sitagliptin M4 (N-Carbomyl Glucuronide Conjugate) diffusion extracellular to periplasm
   Sitagliptin M4 (N-Carbomyl Glucuronide Conjugate) [extracellular space] ⇌ Sitagliptin M4 (N-Carbomyl Glucuronide Conjugate) [periplasm]

1030. Glucuronate transport in via proton symport Sitagliptin M4 (N-Carbomyl Glucuronide Conjugate), periplasmatic
   H+ [periplasm] + Sitagliptin M4 (N-Carbomyl Glucuronide Conjugate) [periplasm] → H+ [cytosol] + Sitagliptin M4 (N-Carbomyl Glucuronide Conjugate) [cytosol]

1031. beta-glucuronidase reaction product export Sitagliptin, periplasmatic
   Sitagliptin [cytosol] → Sitagliptin [periplasm]

1032. Sitagliptin diffusion extracellular to periplasm
   Sitagliptin [extracellular space] ⇌ Sitagliptin [periplasm]

1033. Stachyose diffusion extracellular to periplasm
   Stachyose [extracellular space] ⇌ Stachyose [periplasm]

1034. stachyose transport via ABC system (import), periplasmatic
   ATP [cytosol] + H2O [cytosol] + Stachyose [periplasm] → ADP [cytosol] + H+ [cytosol] + phosphate [cytosol] + Stachyose [cytosol]

1035. Sucrose diffusion extracellular to periplasm
   Sucrose [extracellular space] ⇌ Sucrose [periplasm]

1036. sucrose transport via PEP:Pyr PTS, periplasmatic
   Phosphoenolpyruvate [cytosol] + Sucrose [periplasm] → Pyruvate [cytosol] + Sucrose 6-phosphate [cytosol]

1037. sulfoacetate diffusion extracellular to periplasm
   sulfoacetate [extracellular space] ⇌ sulfoacetate [periplasm]

1038. sulfoacetate transport via ABC system, periplasmatic
   ATP [cytosol] + H2O [cytosol] + sulfoacetate [periplasm] → ADP [cytosol] + H+ [cytosol] + phosphate [cytosol] + sulfoacetate [cytosol]

1039. S-4-Hydroxywarfarin Glucuronate diffusion extracellular to periplasm
   S-4-Hydroxywarfarin Glucuronate [extracellular space] ⇌ S-4-Hydroxywarfarin Glucuronate [periplasm]

1040. Glucuronate transport in via proton symport S-4-Hydroxywarfarin Glucuronate, periplasmatic
   S-4-Hydroxywarfarin Glucuronate [periplasm] + H+ [periplasm] → S-4-Hydroxywarfarin Glucuronate [cytosol] + H+ [cytosol]

1041. beta-glucuronidase reaction product export S-4-Hydroxywarfarin, periplasmatic
   S-4-Hydroxywarfarin [cytosol] → S-4-Hydroxywarfarin [periplasm]

1042. S-4-Hydroxywarfarin diffusion extracellular to periplasm
   S-4-Hydroxywarfarin [extracellular space] ⇌ S-4-Hydroxywarfarin [periplasm]

1043. S-6-Hydroxywarfarin Glucuronate diffusion extracellular to periplasm
   S-6-Hydroxywarfarin Glucuronate [extracellular space] ⇌ S-6-Hydroxywarfarin Glucuronate [periplasm]

1044. Glucuronate transport in via proton symport S-6-Hydroxywarfarin Glucuronate, periplasmatic
   S-6-Hydroxywarfarin Glucuronate [periplasm] + H+ [periplasm] → S-6-Hydroxywarfarin Glucuronate [cytosol] + H+ [cytosol]

1045. beta-glucuronidase reaction product export S-6-Hydroxywarfarin, periplasmatic
   S-6-Hydroxywarfarin [cytosol] → S-6-Hydroxywarfarin [periplasm]

1046. S-6-Hydroxywarfarin diffusion extracellular to periplasm
   S-6-Hydroxywarfarin [extracellular space] ⇌ S-6-Hydroxywarfarin [periplasm]

1047. D-Tagaturonate diffusion extracellular to periplasm
   D-Tagaturonate [extracellular space] ⇌ D-Tagaturonate [periplasm]

1048. D-Tagaturonate transport via ABC system, periplasmatic
   ATP [cytosol] + H2O [cytosol] + D-Tagaturonate [periplasm] → ADP [cytosol] + H+ [cytosol] + phosphate [cytosol] + D-Tagaturonate [cytosol]

1049. N-(2-Methyl-3-Chlorophenyl)-Anthranilic Acid diffusion extracellular to periplasm
   N-(2-Methyl-3-Chlorophenyl)-Anthranilic Acid [extracellular space] ⇌ N-(2-Methyl-3-Chlorophenyl)-Anthranilic Acid [periplasm]

1050. Glucuronate transport in via proton symport N-(2-Methyl-3-Chlorophenyl)-Anthranilic Acid, periplasmatic
   H+ [periplasm] + N-(2-Methyl-3-Chlorophenyl)-Anthranilic Acid [periplasm] → H+ [cytosol] + N-(2-Methyl-3-Chlorophenyl)-Anthranilic Acid [cytosol]

1051. Taurine diffusion extracellular to periplasm
   Taurine [extracellular space] ⇌ Taurine [periplasm]

1052. taurine transport via ABC system, periplasmatic, EC 3.6.3.36
   ATP [cytosol] + H2O [cytosol] + Taurine [periplasm] → ADP [cytosol] + H+ [cytosol] + phosphate [cytosol] + Taurine [cytosol]

1053. Taurocholate diffusion extracellular to periplasm
   taurocholate [extracellular space] ⇌ taurocholate [periplasm]

1054. taurochenodeoxycholate diffusion extracellular to periplasm
   taurochenodeoxycholate [extracellular space] ⇌ taurochenodeoxycholate [periplasm]

1055. Taurodeoxycholic acid diffusion extracellular to periplasm
   Taurodeoxycholic acid [extracellular space] ⇌ Taurodeoxycholic acid [periplasm]

1056. Troglitazone Glucuronide diffusion extracellular to periplasm
   Troglitazone Glucuronide [extracellular space] ⇌ Troglitazone Glucuronide [periplasm]

1057. Glucuronate transport in via proton symport Troglitazone Glucuronide, periplasmatic
   H+ [periplasm] + Troglitazone Glucuronide [periplasm] → H+ [cytosol] + Troglitazone Glucuronide [cytosol]

1058. beta-glucuronidase reaction product export Troglitazone, periplasmatic
   Troglitazone [cytosol] → Troglitazone [periplasm]

1059. Troglitazone diffusion extracellular to periplasm
   Troglitazone [extracellular space] ⇌ Troglitazone [periplasm]

1060. Tetrahydrofolate secretion, periplasmatic
   5,6,7,8-Tetrahydrofolate [cytosol] → 5,6,7,8-Tetrahydrofolate [periplasm]

1061. 5,6,7,8-Tetrahydrofolate diffusion extracellular to periplasm
   5,6,7,8-Tetrahydrofolate [extracellular space] ⇌ 5,6,7,8-Tetrahydrofolate [periplasm]

1062. Thiamin diffusion extracellular to periplasm
   Thiamin [extracellular space] ⇌ Thiamin [periplasm]

1063. thiamine transport via ABC system, periplasmatic
   ATP [cytosol] + H2O [cytosol] + Thiamin [periplasm] → ADP [cytosol] + H+ [cytosol] + phosphate [cytosol] + Thiamin [cytosol]

1064. Thiamine export via diffusion, periplasmatic
   Thiamin [cytosol] → Thiamin [periplasm]

1065. L-threonine diffusion extracellular to periplasm
   L-threonine [extracellular space] ⇌ L-threonine [periplasm]

1066. L-threonine reversible transport via proton symport, periplasmatic
   H+ [periplasm] + L-threonine [periplasm] ⇌ H+ [cytosol] + L-threonine [cytosol]

1067. beta-glucuronidase reaction product export thiomethyl-sulphoxide-conjugate-acetaminophen, periplasmatic
   thiomethyl-sulphoxide-conjugate-acetaminophen [cytosol] → thiomethyl-sulphoxide-conjugate-acetaminophen [periplasm]

1068. thiomethyl-sulphoxide-conjugate-acetaminophen diffusion extracellular to periplasm
   thiomethyl-sulphoxide-conjugate-acetaminophen [extracellular space] ⇌ thiomethyl-sulphoxide-conjugate-acetaminophen [periplasm]

1069. Thymidine diffusion extracellular to periplasm
   Thymidine [extracellular space] ⇌ Thymidine [periplasm]

1070. Thymidine Transport in via Proton Symport Reversible, periplasmatic
   H+ [periplasm] + Thymidine [periplasm] ⇌ H+ [cytosol] + Thymidine [cytosol]

1071. Thymidine Transport in via Sodium Symport, periplasmatic
   Sodium [periplasm] + Thymidine [periplasm] → Sodium [cytosol] + Thymidine [cytosol]

1072. beta-glucuronidase reaction product export Tolfenamic Acid 1A, periplasmatic
   Tolfenamic Acid 1A [cytosol] → Tolfenamic Acid 1A [periplasm]

1073. Tolfenamic Acid 1A diffusion extracellular to periplasm
   Tolfenamic Acid 1A [extracellular space] ⇌ Tolfenamic Acid 1A [periplasm]

1074. beta-glucuronidase reaction product export Tolfenamic Acid 1B, periplasmatic
   Tolfenamic Acid 1B [cytosol] → Tolfenamic Acid 1B [periplasm]

1075. Tolfenamic Acid 1B diffusion extracellular to periplasm
   Tolfenamic Acid 1B [extracellular space] ⇌ Tolfenamic Acid 1B [periplasm]

1076. beta-glucuronidase reaction product export Tolfenamic Acid 1X, periplasmatic
   Tolfenamic Acid 1X [cytosol] → Tolfenamic Acid 1X [periplasm]

1077. Tolfenamic Acid 1X diffusion extracellular to periplasm
   Tolfenamic Acid 1X [extracellular space] ⇌ Tolfenamic Acid 1X [periplasm]

1078. beta-glucuronidase reaction product export Tolfenamic Acid 2A, periplasmatic
   Tolfenamic Acid 2A [cytosol] → Tolfenamic Acid 2A [periplasm]

1079. Tolfenamic Acid 2A diffusion extracellular to periplasm
   Tolfenamic Acid 2A [extracellular space] ⇌ Tolfenamic Acid 2A [periplasm]

1080. beta-glucuronidase reaction product export Tolfenamic Acid 2, periplasmatic
   Tolfenamic Acid 2 [cytosol] → Tolfenamic Acid 2 [periplasm]

1081. Tolfenamic Acid 2 diffusion extracellular to periplasm
   Tolfenamic Acid 2 [extracellular space] ⇌ Tolfenamic Acid 2 [periplasm]

1082. beta-glucuronidase reaction product export Tolfenamic Acid 3, periplasmatic
   Tolfenamic Acid 3 [cytosol] → Tolfenamic Acid 3 [periplasm]

1083. Tolfenamic Acid 3 diffusion extracellular to periplasm
   Tolfenamic Acid 3 [extracellular space] ⇌ Tolfenamic Acid 3 [periplasm]

1084. beta-glucuronidase reaction product export Tolfenamic Acid 4, periplasmatic
   Tolfenamic Acid 4 [cytosol] → Tolfenamic Acid 4 [periplasm]

1085. Tolfenamic Acid 4 diffusion extracellular to periplasm
   Tolfenamic Acid 4 [extracellular space] ⇌ Tolfenamic Acid 4 [periplasm]

1086. N-(2-Hydroxymethyl-3-Chlorophenyl)-Anthranilic Acid  diffusion extracellular to periplasm
   N-(2-Hydroxymethyl-3-Chlorophenyl)-Anthranilic Acid [extracellular space] ⇌ N-(2-Hydroxymethyl-3-Chlorophenyl)-Anthranilic Acid [periplasm]

1087. Glucuronate transport in via proton symport N-(2-Hydroxymethyl-3-Chlorophenyl)-Anthranilic Acid, periplasmatic
   H+ [periplasm] + N-(2-Hydroxymethyl-3-Chlorophenyl)-Anthranilic Acid [periplasm] → H+ [cytosol] + N-(2-Hydroxymethyl-3-Chlorophenyl)-Anthranilic Acid [cytosol]

1088. N-(2-Hydroxymethyl-3-Chloro-4-Hydroxyphenyl)-Anthranilic Acid  diffusion extracellular to periplasm
   N-(2-Hydroxymethyl-3-Chloro-4-Hydroxyphenyl)-Anthranilic Acid [extracellular space] ⇌ N-(2-Hydroxymethyl-3-Chloro-4-Hydroxyphenyl)-Anthranilic Acid [periplasm]

1089. Glucuronate transport in via proton symport N-(2-Hydroxymethyl-3-Chloro-4-Hydroxyphenyl)-Anthranilic Acid, periplasmatic
   H+ [periplasm] + N-(2-Hydroxymethyl-3-Chloro-4-Hydroxyphenyl)-Anthranilic Acid [periplasm] → H+ [cytosol] + N-(2-Hydroxymethyl-3-Chloro-4-Hydroxyphenyl)-Anthranilic Acid [cytosol]

1090. N-(2-Formyl-3-Chlorophenyl) Anthranilic Acid  diffusion extracellular to periplasm
   N-(2-Formyl-3-Chlorophenyl) Anthranilic Acid [extracellular space] ⇌ N-(2-Formyl-3-Chlorophenyl) Anthranilic Acid [periplasm]

1091. Glucuronate transport in via proton symport N-(2-Formyl-3-Chlorophenyl) Anthranilic Acid, periplasmatic
   H+ [periplasm] + N-(2-Formyl-3-Chlorophenyl) Anthranilic Acid [periplasm] → H+ [cytosol] + N-(2-Formyl-3-Chlorophenyl) Anthranilic Acid [cytosol]

1092. Tolfenamic Acid M4A diffusion extracellular to periplasm
   Tolfenamic Acid M4A [extracellular space] ⇌ Tolfenamic Acid M4A [periplasm]

1093. Glucuronate transport in via proton symport Tolfenamic Acid M4A, periplasmatic
   H+ [periplasm] + Tolfenamic Acid M4A [periplasm] → H+ [cytosol] + Tolfenamic Acid M4A [cytosol]

1094. N-(2-Methyl-3- Chloro-4-Hydroxyphenyl)-Anthranilic Acid  diffusion extracellular to periplasm
   N-(2-Methyl-3- Chloro-4-Hydroxyphenyl)-Anthranilic Acid [extracellular space] ⇌ N-(2-Methyl-3- Chloro-4-Hydroxyphenyl)-Anthranilic Acid [periplasm]

1095. Glucuronate transport in via proton symport N-(2-Methyl-3- Chloro-4-Hydroxyphenyl)-Anthranilic Acid, periplasmatic
   H+ [periplasm] + N-(2-Methyl-3- Chloro-4-Hydroxyphenyl)-Anthranilic Acid [periplasm] → H+ [cytosol] + N-(2-Methyl-3- Chloro-4-Hydroxyphenyl)-Anthranilic Acid [cytosol]

1096. Tolfenamic Acid M5A diffusion extracellular to periplasm
   Tolfenamic Acid M5A [extracellular space] ⇌ Tolfenamic Acid M5A [periplasm]

1097. Glucuronate transport in via proton symport Tolfenamic Acid M5A, periplasmatic
   H+ [periplasm] + Tolfenamic Acid M5A [periplasm] → H+ [cytosol] + Tolfenamic Acid M5A [cytosol]

1098. Tolfenamic Acid M5B diffusion extracellular to periplasm
   Tolfenamic Acid M5B [extracellular space] ⇌ Tolfenamic Acid M5B [periplasm]

1099. Glucuronate transport in via proton symport Tolfenamic Acid M5B, periplasmatic
   H+ [periplasm] + Tolfenamic Acid M5B [periplasm] → H+ [cytosol] + Tolfenamic Acid M5B [cytosol]

1100. N-(2-Methyl-3-Chloro-5-Hydroxyphenyl)-Anthranilic Acid  diffusion extracellular to periplasm
   N-(2-Methyl-3-Chloro-5-Hydroxyphenyl)-Anthranilic Acid [extracellular space] ⇌ N-(2-Methyl-3-Chloro-5-Hydroxyphenyl)-Anthranilic Acid [periplasm]

1101. Glucuronate transport in via proton symport N-(2-Methyl-3-Chloro-5-Hydroxyphenyl)-Anthranilic Acid, periplasmatic
   H+ [periplasm] + N-(2-Methyl-3-Chloro-5-Hydroxyphenyl)-Anthranilic Acid [periplasm] → H+ [cytosol] + N-(2-Methyl-3-Chloro-5-Hydroxyphenyl)-Anthranilic Acid [cytosol]

1102. beta-glucuronidase reaction product export N-(2-Methyl-3-Chloro-5-Hydroxyphenyl)-Anthranilic Acid, periplasmatic
   N-(2-Methyl-3-Chloro-5-Hydroxyphenyl)-Anthranilic Acid [cytosol] → N-(2-Methyl-3-Chloro-5-Hydroxyphenyl)-Anthranilic Acid [periplasm]

1103. N-(2-Carboxy-3-Chlorophenyl)-Anthranilic Acid  diffusion extracellular to periplasm
   N-(2-Carboxy-3-Chlorophenyl)-Anthranilic Acid [extracellular space] ⇌ N-(2-Carboxy-3-Chlorophenyl)-Anthranilic Acid [periplasm]

1104. Glucuronate transport in via proton symport N-(2-Carboxy-3-Chlorophenyl)-Anthranilic Acid, periplasmatic
   H+ [periplasm] + N-(2-Carboxy-3-Chlorophenyl)-Anthranilic Acid [periplasm] → H+ [cytosol] + N-(2-Carboxy-3-Chlorophenyl)-Anthranilic Acid [cytosol]

1105. N-(2-Methyl-3-Chloro-4-Metoxyphenyl)-Anthranilic Acid  diffusion extracellular to periplasm
   N-(2-Methyl-3-Chloro-4-Metoxyphenyl)-Anthranilic Acid [extracellular space] ⇌ N-(2-Methyl-3-Chloro-4-Metoxyphenyl)-Anthranilic Acid [periplasm]

1106. Glucuronate transport in via proton symport N-(2-Methyl-3-Chloro-4-Metoxyphenyl)-Anthranilic Acid, periplasmatic
   H+ [periplasm] + N-(2-Methyl-3-Chloro-4-Metoxyphenyl)-Anthranilic Acid [periplasm] → H+ [cytosol] + N-(2-Methyl-3-Chloro-4-Metoxyphenyl)-Anthranilic Acid [cytosol]

1107. beta-glucuronidase reaction product export Tolfenamic Acid, periplasmatic
   Tolfenamic Acid [cytosol] → Tolfenamic Acid [periplasm]

1108. Tolfenamic Acid diffusion extracellular to periplasm
   Tolfenamic Acid [extracellular space] ⇌ Tolfenamic Acid [periplasm]

1109. Telmisartan Glucuronide diffusion extracellular to periplasm
   Telmisartan Glucuronide [extracellular space] ⇌ Telmisartan Glucuronide [periplasm]

1110. Glucuronate transport in via proton symport Telmisartan Glucuronide, periplasmatic
   H+ [periplasm] + Telmisartan Glucuronide [periplasm] → H+ [cytosol] + Telmisartan Glucuronide [cytosol]

1111. beta-glucuronidase reaction product export Telmisartan, periplasmatic
   Telmisartan [cytosol] → Telmisartan [periplasm]

1112. Telmisartan diffusion extracellular to periplasm
   Telmisartan [extracellular space] ⇌ Telmisartan [periplasm]

1113. beta-glucuronidase reaction product export thiomethyl-conjugate-acetaminophen, periplasmatic
   thiomethyl-conjugate-acetaminophen [cytosol] → thiomethyl-conjugate-acetaminophen [periplasm]

1114. thiomethyl-conjugate-acetaminophen diffusion extracellular to periplasm
   thiomethyl-conjugate-acetaminophen [extracellular space] ⇌ thiomethyl-conjugate-acetaminophen [periplasm]

1115. Trimethylamine N-oxide diffusion extracellular to periplasm
   Trimethylamine N-oxide [extracellular space] ⇌ Trimethylamine N-oxide [periplasm]

1116. trimethylamine diffusion extracellular to periplasm
   trimethylamine [extracellular space] ⇌ trimethylamine [periplasm]

1117. Tolcapone N-Acetyl Amino Glucuronide diffusion extracellular to periplasm
   Tolcapone N-Acetyl Amino Glucuronide [extracellular space] ⇌ Tolcapone N-Acetyl Amino Glucuronide [periplasm]

1118. Glucuronate transport in via proton symport Tolcapone N-Acetyl Amino Glucuronide, periplasmatic
   H+ [periplasm] + Tolcapone N-Acetyl Amino Glucuronide [periplasm] → H+ [cytosol] + Tolcapone N-Acetyl Amino Glucuronide [cytosol]

1119. beta-glucuronidase reaction product export Tolcapone N-Acetyl Amino Metabolite, periplasmatic
   Tolcapone N-Acetyl Amino Metabolite [cytosol] → Tolcapone N-Acetyl Amino Metabolite [periplasm]

1120. Tolcapone N-Acetyl Amino Metabolite diffusion extracellular to periplasm
   Tolcapone N-Acetyl Amino Metabolite [extracellular space] ⇌ Tolcapone N-Acetyl Amino Metabolite [periplasm]

1121. Tolcapone Amine Glucuronide diffusion extracellular to periplasm
   Tolcapone Amine Glucuronide [extracellular space] ⇌ Tolcapone Amine Glucuronide [periplasm]

1122. Glucuronate transport in via proton symport Tolcapone Amine Glucuronide, periplasmatic
   H+ [periplasm] + Tolcapone Amine Glucuronide [periplasm] → H+ [cytosol] + Tolcapone Amine Glucuronide [cytosol]

1123. beta-glucuronidase reaction product export Tolcapone Amine Derivative, periplasmatic
   Tolcapone Amine Derivative [cytosol] → Tolcapone Amine Derivative [periplasm]

1124. Tolcapone Amine Derivative diffusion extracellular to periplasm
   Tolcapone Amine Derivative [extracellular space] ⇌ Tolcapone Amine Derivative [periplasm]

1125. Tolcapone 3-Beta-D-Glucuronide diffusion extracellular to periplasm
   Tolcapone 3-Beta-D-Glucuronide [extracellular space] ⇌ Tolcapone 3-Beta-D-Glucuronide [periplasm]

1126. Glucuronate transport in via proton symport Tolcapone 3-Beta-D-Glucuronide, periplasmatic
   H+ [periplasm] + Tolcapone 3-Beta-D-Glucuronide [periplasm] → H+ [cytosol] + Tolcapone 3-Beta-D-Glucuronide [cytosol]

1127. beta-glucuronidase reaction product export Tolcapone?Ñ?è, periplasmatic
   Tolcapone [cytosol] → Tolcapone [periplasm]

1128. Tolcapone?Ñ?è diffusion extracellular to periplasm
   Tolcapone [extracellular space] ⇌ Tolcapone [periplasm]

1129. beta-glucuronidase reaction product export Tempol Hydroxylamine, periplasmatic
   Tempol Hydroxylamine [cytosol] → Tempol Hydroxylamine [periplasm]

1130. Tempol Hydroxylamine diffusion extracellular to periplasm
   Tempol Hydroxylamine [extracellular space] ⇌ Tempol Hydroxylamine [periplasm]

1131. Tempol 1-O-Glucuronide And 4-O-Glucoside diffusion extracellular to periplasm
   Tempol 1-O-Glucuronide And 4-O-Glucoside [extracellular space] ⇌ Tempol 1-O-Glucuronide And 4-O-Glucoside [periplasm]

1132. Glucuronate transport in via proton symport Tempol 1-O-Glucuronide And 4-O-Glucoside, periplasmatic
   H+ [periplasm] + Tempol 1-O-Glucuronide And 4-O-Glucoside [periplasm] → H+ [cytosol] + Tempol 1-O-Glucuronide And 4-O-Glucoside [cytosol]

1133. Tempol 4-O-Glucuronide diffusion extracellular to periplasm
   Tempol 4-O-Glucuronide [extracellular space] ⇌ Tempol 4-O-Glucuronide [periplasm]

1134. Glucuronate transport in via proton symport Tempol 4-O-Glucuronide, periplasmatic
   H+ [periplasm] + Tempol 4-O-Glucuronide [periplasm] → H+ [cytosol] + Tempol 4-O-Glucuronide [cytosol]

1135. beta-glucuronidase reaction product export Tempol 4-O-Glucoside, periplasmatic
   Tempol 4-O-Glucoside [cytosol] → Tempol 4-O-Glucoside [periplasm]

1136. Tempol 4-O-Glucoside diffusion extracellular to periplasm
   Tempol 4-O-Glucoside [extracellular space] ⇌ Tempol 4-O-Glucoside [periplasm]

1137. Trehalose diffusion extracellular to periplasm
   Trehalose [extracellular space] ⇌ Trehalose [periplasm]

1138. trehalose transport via PEP:Pyr PTS, periplasmatic, EC 2.7.1.69
   Phosphoenolpyruvate [cytosol] + Trehalose [periplasm] → Pyruvate [cytosol] + alpha,alpha-Trehalose 6-phosphate [cytosol]

1139. L-tryptophan diffusion extracellular to periplasm
   L-tryptophan [extracellular space] ⇌ L-tryptophan [periplasm]

1140. L-tryptophan reversible transport via proton symport, periplasmatic
   H+ [periplasm] + L-tryptophan [periplasm] ⇌ H+ [cytosol] + L-tryptophan [cytosol]

1141. thiomethyl-sulphoxide-acetaminophen-glucuronide diffusion extracellular to periplasm
   thiomethyl-sulphoxide-acetaminophen-glucuronide [extracellular space] ⇌ thiomethyl-sulphoxide-acetaminophen-glucuronide [periplasm]

1142. Glucuronate transport in via proton symport thiomethyl-sulphoxide-acetaminophen-glucuronide, periplasmatic
   H+ [periplasm] + thiomethyl-sulphoxide-acetaminophen-glucuronide [periplasm] → H+ [cytosol] + thiomethyl-sulphoxide-acetaminophen-glucuronide [cytosol]

1143. thiosulfate(2-) diffusion extracellular to periplasm
   thiosulfate(2-) [extracellular space] ⇌ thiosulfate(2-) [periplasm]

1144. thiosulfate transport via ABC system, periplasmatic, EC 3.6.3.25
   ATP [cytosol] + H2O [cytosol] + thiosulfate(2-) [periplasm] → ADP [cytosol] + H+ [cytosol] + phosphate [cytosol] + thiosulfate(2-) [cytosol]

1145. tetradecanoate (n-C14:0) diffusion extracellular to periplasm
   tetradecanoate (n-C14:0) [extracellular space] ⇌ tetradecanoate (n-C14:0) [periplasm]

1146. Tetradecanoate transport via proton symport, periplasmatic
   H+ [periplasm] + tetradecanoate (n-C14:0) [periplasm] → H+ [cytosol] + tetradecanoate (n-C14:0) [cytosol]

1147. L-tyrosine diffusion extracellular to periplasm
   L-tyrosine [extracellular space] ⇌ L-tyrosine [periplasm]

1148. L-tyrosine reversible transport via proton symport, periplasmatic
   H+ [periplasm] + L-tyrosine [periplasm] ⇌ H+ [cytosol] + L-tyrosine [cytosol]

1149. uracil diffusion extracellular to periplasm
   uracil [extracellular space] ⇌ uracil [periplasm]

1150. uracil transport in via proton symport, periplasmatic
   H+ [periplasm] + uracil [periplasm] → H+ [cytosol] + uracil [cytosol]

1151. Uridine diffusion extracellular to periplasm
   Uridine [extracellular space] ⇌ Uridine [periplasm]

1152. Uridine Transport in via Proton Symport Reversible, periplasmatic
   H+ [periplasm] + Uridine [periplasm] ⇌ H+ [cytosol] + Uridine [cytosol]

1153. Uridine Transport in via Sodium Symport, periplasmatic
   Sodium [periplasm] + Uridine [periplasm] → Sodium [cytosol] + Uridine [cytosol]

1154. L-valine diffusion extracellular to periplasm
   L-valine [extracellular space] ⇌ L-valine [periplasm]

1155. L-valine transport via ABC system, periplasmatic
   ATP [cytosol] + H2O [cytosol] + L-valine [periplasm] → ADP [cytosol] + H+ [cytosol] + phosphate [cytosol] + L-valine [cytosol]

1156. L-valine reversible transport via proton symport, periplasmatic
   H+ [periplasm] + L-valine [periplasm] ⇌ H+ [cytosol] + L-valine [cytosol]

1157. Xanthine diffusion extracellular to periplasm
   Xanthine [extracellular space] ⇌ Xanthine [periplasm]

1158. xanthine transport in via proton symport, periplasmatic
   H+ [periplasm] + Xanthine [periplasm] → H+ [cytosol] + Xanthine [cytosol]

1159. xanthosine diffusion extracellular to periplasm
   xanthosine [extracellular space] ⇌ xanthosine [periplasm]

1160. Xanthosine transport via proton symport (periplasm), periplasmatic
   H+ [periplasm] + xanthosine [periplasm] ⇌ H+ [cytosol] + xanthosine [cytosol]

1161. aldehydo-D-xylose diffusion extracellular to periplasm
   aldehydo-D-xylose [extracellular space] ⇌ aldehydo-D-xylose [periplasm]

1162. D-xylose transport via ABC system, periplasmatic
   ATP [cytosol] + H2O [cytosol] + aldehydo-D-xylose [periplasm] → ADP [cytosol] + H+ [cytosol] + phosphate [cytosol] + aldehydo-D-xylose [cytosol]

1163. D-Xylose Reversible Transport, periplasmatic
   aldehydo-D-xylose [periplasm] ⇌ aldehydo-D-xylose [cytosol]

1164. Zinc diffusion extracellular to periplasm
   Zinc [extracellular space] ⇌ Zinc [periplasm]

1165. zinc transport via ABC system, periplasmatic, EC 3.6.3.5
   ATP [cytosol] + H2O [cytosol] + Zinc [periplasm] → ADP [cytosol] + H+ [cytosol] + phosphate [cytosol] + Zinc [cytosol]